Lysine biosynthesis in Coprococcus eutactus 2 (metagenomic species pangenome msp_0042)
Subsystem of Gut microbiome atlas model msp_0042, a genome-scale metabolic model of Coprococcus eutactus 2 (metagenomic species pangenome msp_0042). It holds 16 reactions.
The model file names no subsystems; reactions are grouped by the subsystem or pathway that their identifiers have in BiGG, VMH, KEGG or MetaCyc, so a group may be only a fragment of its pathway.

reaction | equation | compartment | EC | gene rule | PMID
2-Hydroxybutane-1,2,4-tricarboxylate 2-oxoglutarate-lyase | H2O + Acetyl-CoA + 2-Oxoglutarate => CoA + H+ + Homocitrate | cytosol | 2.3.3.14, 4.1.3.21 | - | -
L-2-Aminoadipate:2-oxoglutarate aminotransferase | 2-Oxoglutarate + L-2-Aminoadipate <=> L-Glutamate + 2-Oxoadipate | cytosol | 2.6.1.39 | - | -
Acetyl-L,L-diaminopimelate aminotransferase | 2-Oxoglutarate + N-acetyl-LL-2,6-diaminopimelate <=> L-Glutamate + L-2-Acetamido-6-oxopimelate | cytosol | 2.6.1.- | - | -
N-Succinyl-L-2,6-diaminoheptanedioate:2-ocoglytarate | 2-Oxoglutarate + N-Succinyl-L-2,6-diaminopimelate <=> L-Glutamate + N-Succinyl-L-2-amino-6-oxopimelate | cytosol | 2.6.1.17 | - | -
Acetyl-CoA:L-2,3,4,5-tetrahydrodipicolinate N2-acetyltransferase | H2O + Acetyl-CoA + tetrahydrodipicolinate <=> CoA + L-2-Acetamido-6-oxopimelate | cytosol | 2.3.1.89 | - | -
N6-Acetyl-LL-2,6-diaminoheptanedioate amidohydrolase | H2O + N-acetyl-LL-2,6-diaminopimelate => Acetate + LL-2,6-Diaminopimelate | cytosol | 3.5.1.47 | - | -
N-Succinyl-LL-2,6-diaminoheptanedioate amidohydrolase | H2O + N-Succinyl-L-2,6-diaminopimelate <=> Succinate + LL-2,6-Diaminopimelate | cytosol | 3.5.1.18 | - | -
LL-2,6-Diaminoheptanedioate 2-epimerase | LL-2,6-Diaminopimelate <=> meso-2,6-Diaminopimelate | cytosol | 5.1.1.7 | - | -
meso-2,6-Diaminoheptanedioate carboxy-lyase | H+ + meso-2,6-Diaminopimelate => CO2 + L-Lysine | cytosol | 4.1.1.20 | - | -
N6-(L-1,3-Dicarboxypropyl)-L-lysine:NAD+ oxidoreductase | NADH + 2-Oxoglutarate + L-Lysine + H+ => H2O + NAD + Saccharopine | cytosol | 1.5.1.7 | - | -
meso-2,6-diaminoheptanedioate:NADP+ oxidoreductase (deaminating) | H2O + NADP + meso-2,6-Diaminopimelate <=> NADPH + NH3 + H+ + L-2-Amino-6-oxopimelate | cytosol | 1.4.1.16 | - | -
UDP-N-acetylmuramoyl-L-alanyl-D-glutamate:meso-2,6- | ATP + meso-2,6-Diaminopimelate + UDP-N-acetylmuramoyl-L-alanyl-D-glutamate => ADP + Phosphate + H+ + UDP-N-acetylmuramoyl-L-alanyl-D-gamma-glutamyl-meso-2-6-diaminopimelate | cytosol | 6.3.2.13 | - | -
UDP-N-acetylmuramoyl-L-alanyl-D-glutamyl-meso-2,6- | ATP + Ala-Ala + UDP-N-acetylmuramoyl-L-alanyl-D-gamma-glutamyl-meso-2-6-diaminopimelate => ADP + Phosphate + H+ + UDP-N-acetylmuramoyl-L-alanyl-D-glutamyl-6-carboxy-L-lysyl-D-alanyl- D-alanine | cytosol | 6.3.2.10, 6.3.2.15 | - | -
LL-2,6-diaminoheptanedioate:2-oxoglutarate aminotransferase | 2-Oxoglutarate + LL-2,6-Diaminopimelate => H2O + L-Glutamate + H+ + tetrahydrodipicolinate | cytosol | 2.6.1.83 | - | -
2,3,4,5-Tetrahydrodipicolinate:NAD+ oxidoreductase | NAD + tetrahydrodipicolinate <=> NADH + H+ + Dihydrodipicolinate | cytosol | 1.3.1.26 | - | -
2,3,4,5-Tetrahydrodipicolinate:NADP+ oxidoreductase | NADP + tetrahydrodipicolinate <=> NADPH + H+ + Dihydrodipicolinate | cytosol | 1.3.1.26 | - | -